Citrate cycle (TCA cycle) in Bacillus subtilis subsp. subtilis str. 168
Subsystem of KBase model GCF_000009045.1, a genome-scale metabolic model of Bacillus subtilis subsp. subtilis str. 168. It holds 11 reactions and 10 genes.
The model file names no subsystems; reactions are grouped by the subsystem or pathway that their identifiers have in BiGG, VMH, KEGG or MetaCyc, so a group may be only a fragment of its pathway.

- NAD + L-Malate <-> NADH + Oxaloacetate + H+ in the cytosol. (S)-malate:NAD+ oxidoreductase (EC 1.1.1.299, 1.1.1.37), encoded by mdh [BSU29120].
- H2O + Acetyl-CoA + Oxaloacetate -> CoA + H+ + Citrate in the cytosol. acetyl-CoA:oxaloacetate C-acetyltransferase (thioester-hydrolysing) (EC 2.3.3.1, 2.3.3.16, 2.3.3.3), encoded by citZ [BSU29140] and citA [BSU09440].
- Citrate <-> H2O + cis-Aconitate in the cytosol. citrate hydro-lyase (cis-aconitate-forming) (EC 4.2.1.3, 4.2.1.4), encoded by citB [BSU18000].
- Isocitrate <-> H2O + cis-Aconitate in the cytosol. isocitrate hydro-lyase (cis-aconitate-forming) (EC 4.2.1.3), encoded by citB [BSU18000].
- ATP + CoA + Succinate <-> ADP + Phosphate + Succinyl-CoA in the cytosol. Succinate:CoA ligase (ADP-forming) (EC 6.2.1.5), encoded by sucD [BSU16100] and sucC [BSU16090].
- Succinyl-CoA + Dihydrolipoamide <-> CoA + S-Succinyldihydrolipoamide in the cytosol. succinyl-CoA:enzyme N6-(dihydrolipoyl)lysine S-succinyltransferase (EC 2.3.1.61), encoded by odhB [BSU19360].
- Lipoamide + 3-Carboxy-1-hydroxypropyl-ThPP <-> TPP + S-Succinyldihydrolipoamide in the cytosol. 3-Carboxy-1-hydroxypropyl-ThPP:lipoamde (EC 1.2.4.2), encoded by odhA [BSU19370].
- 2-Oxoglutarate + TPP + H+ -> CO2 + 3-Carboxy-1-hydroxypropyl-ThPP in the cytosol. 2-Oxoglutarate:Thiamin diphosphate 2-oxidoreductase(decarboxylating (EC 1.2.4.2), encoded by odhA [BSU19370].
- L-Malate <-> H2O + Fumarate in the cytosol. (S)-malate hydro-lyase (fumarate-forming) (EC 4.2.1.2), encoded by fumC [BSU33040].
- NADP + Isocitrate <-> NADPH + H+ + Oxalosuccinate in the cytosol. Isocitrate:NADP+ oxidoreductase (decarboxylating) (EC 1.1.1.42), encoded by icd [BSU29130].
- H+ + Oxalosuccinate -> CO2 + 2-Oxoglutarate in the cytosol. oxalosuccinate carboxy-lyase (2-oxoglutarate-forming) (EC 1.1.1.42, 4.1.1.-), encoded by icd [BSU29130].